A KEGG organism pathway
Organism: Loxodonta africana (African savanna elephant) (Eukaryotes > Animals > Mammals > Proboscidea) (part 13 of 14)
Genes are placed on KEGG's reference pathway by orthology. The organism may not use every step.

Further reactions
- N-Formyl-L-aspartate <=> L-Aspartate. N-Formyl-L-aspartate + H2O <=> Formate + L-Aspartate (R00526, EC 3.5.1.15). Catalysed by aspartoacylase: ASPA.
- 4-Trimethylammoniobutanal <=> 4-Trimethylammoniobutanoate. 4-Trimethylammoniobutanal + NAD+ + H2O <=> 4-Trimethylammoniobutanoate + NADH + H+ (R03283, EC 1.2.1.3, 1.2.1.47). Catalysed by aldehyde dehydrogenase (NAD+): ALDH2, ALDH16A1, ALDH3A2, ALDH1B1; aldehyde dehydrogenase family 9 member A1: ALDH9A1; aldehyde dehydrogenase family 7 member A1: ALDH7A1.
- 4-Trimethylammoniobutanoate <=> Carnitine. 4-Trimethylammoniobutanoate + 2-Oxoglutarate + Oxygen <=> Carnitine + Succinate + CO2 (R02397, EC 1.14.11.1). Catalysed by gamma-butyrobetaine dioxygenase: BBOX1 (100668456).
- D-myo-Inositol 1,3-bisphosphate <=> Inositol 1-phosphate. D-myo-Inositol 1,3-bisphosphate + H2O <=> Inositol 1-phosphate + Orthophosphate (R03330, EC 3.1.3.64). Catalysed by myotubularin: MTM1.
- Protein lysine <=> Procollagen 5-hydroxy-L-lysine. Protein lysine + 2-Oxoglutarate + Oxygen <=> Procollagen 5-hydroxy-L-lysine + Succinate + CO2 (R03376, EC 1.14.11.4). Catalysed by procollagen-lysine,2-oxoglutarate 5-dioxygenase 1: PLOD1 (100657833); procollagen-lysine,2-oxoglutarate 5-dioxygenase 2: PLOD2 (100659652); lysyl hydroxylase/galactosyltransferase/glucosyltransferase: PLOD3 (100675876).
- Procollagen 5-hydroxy-L-lysine <=> 5-(D-Galactosyloxy)-L-lysine-procollagen. UDP-alpha-D-galactose + Procollagen 5-hydroxy-L-lysine <=> UDP + 5-(D-Galactosyloxy)-L-lysine-procollagen (R03380, EC 2.4.1.50). Catalysed by collagen beta-1,O-galactosyltransferase: COLGALT2 (100660775), COLGALT1 (100674443); lysyl hydroxylase/galactosyltransferase/glucosyltransferase: PLOD3.
- L-Hydroxylysine <=> 5-Phosphooxy-L-lysine. GTP + L-Hydroxylysine <=> GDP + 5-Phosphooxy-L-lysine (R03378, EC 2.7.1.81). Catalysed by hydroxylysine kinase: HYKK (100659263).
- 5-Phosphooxy-L-lysine <=> L-2-Aminoadipate 6-semialdehyde. 5-Phosphooxy-L-lysine + H2O <=> L-2-Aminoadipate 6-semialdehyde + Ammonia + Orthophosphate (R10270, EC 4.2.3.134). Catalysed by 5-phosphonooxy-L-lysine phospho-lyase: PHYKPL (100665373).
- 1-(1-Alkenyl)-sn-glycero-3-phosphoethanolamine <=> sn-Glycero-3-phosphoethanolamine. 1-(1-Alkenyl)-sn-glycero-3-phosphoethanolamine + H2O <=> Aldehyde + sn-Glycero-3-phosphoethanolamine (R03415, EC 3.3.2.2). Catalysed by alkenylglycerophosphocholine hydrolase: TMEM86A (100667115), TMEM86B (100671261).
- N6,N6,N6-Trimethyl-L-lysine <=> (3S)-3-Hydroxy-N6,N6,N6-trimethyl-L-lysine. N6,N6,N6-Trimethyl-L-lysine + 2-Oxoglutarate + Oxygen <=> (3S)-3-Hydroxy-N6,N6,N6-trimethyl-L-lysine + Succinate + CO2 (R03451, EC 1.14.11.8). Catalysed by trimethyllysine dioxygenase: TMLHE (100658531).
- 1D-myo-Inositol 3,4,5,6-tetrakisphosphate <=> 1D-myo-Inositol 1,3,4,5,6-pentakisphosphate. ATP + 1D-myo-Inositol 3,4,5,6-tetrakisphosphate <=> ADP + 1D-myo-Inositol 1,3,4,5,6-pentakisphosphate (R03479, EC 2.7.1.134). Catalysed by inositol-1,3,4-trisphosphate 5/6-kinase / inositol-tetrakisphosphate 1-kinase: ITPK1.
- Phylloquinone <=> Vitamin K1 epoxide. Phylloquinone + Oxidized dithiothreitol + H2O <=> Vitamin K1 epoxide + Dithiothreitol (R03511, EC 1.17.4.4). Catalysed by vitamin-K-epoxide reductase (warfarin-sensitive): VKORC1 (100663455).
- Vitamin K1 epoxide <=> Phylloquinol. Gla protein + Vitamin K1 epoxide + H2O <=> Gla protein precursor + Phylloquinol + CO2 + Oxygen (R05144, EC 4.1.1.90). Catalysed by vitamin K-dependent gamma-carboxylase: GGCX (100675417).
- 2-Hydroxyglutarate <=> 2-Oxoglutarate. 2-Hydroxyglutarate + FAD <=> 2-Oxoglutarate + FADH2 (R03534, EC 1.1.99.2). Catalysed by 2-hydroxyglutarate dehydrogenase: L2HGDH (100657343).
- Carbamate <=> Carbamoyl phosphate. ATP + Carbamate <=> ADP + Carbamoyl phosphate (R01395, EC 6.3.5.5). Catalysed by carbamoyl-phosphate synthase / aspartate carbamoyltransferase / dihydroorotase: CAD.
- L-Selenocysteine <=> L-Alanine + Hydrogen selenide. L-Selenocysteine + Reduced acceptor <=> Hydrogen selenide + L-Alanine + Acceptor (R03599, EC 4.4.1.16). Catalysed by selenocysteine lyase: SCLY (100677771).
- Hydrogen selenide <=> Selenophosphoric acid. ATP + Hydrogen selenide + H2O <=> AMP + Selenophosphoric acid + Orthophosphate (R03595, EC 2.7.9.3). Catalysed by selenide, water dikinase: SEPHS2 (100657955), SEPHS1 (100676224).
- Selenophosphoric acid <=> L-Selenocysteinyl-tRNA(Sec). O-Phosphoseryl-tRNA(Sec) + Selenophosphoric acid + H2O <=> L-Selenocysteinyl-tRNA(Sec) + 2 Orthophosphate (R08224, EC 2.9.1.2). Catalysed by O-phospho-L-seryl-tRNASec:L-selenocysteinyl-tRNA synthase: SEPSECS (100655833).
- (9Z,11E)-(13S)-13-Hydroperoxyoctadeca-9,11-dienoic acid <=> Linoleate. Linoleate + Oxygen <=> (9Z,11E)-(13S)-13-Hydroperoxyoctadeca-9,11-dienoic acid (R03626, EC 1.13.11.33). Catalysed by arachidonate 15-lipoxygenase: ALOX15 (100660599), 104845446.
- Linoleate <=> Phosphatidylcholine. Phosphatidylcholine + H2O <=> 1-Acyl-sn-glycero-3-phosphocholine + Linoleate (R07064, EC 3.1.1.4). Catalysed by secretory phospholipase A2: PLA2G3, PLA2G12A, PLA2G12B, PLA2G2C, PLA2G2F, PLA2G2D, PLA2G5, 100672052, 100672344, PLA2G2E, PLA2G1B, PLA2G2A, PLA2G10; phospholipase B1, membrane-associated: PLB1; cytosolic phospholipase A2: PLA2G4A, PLA2G4E, PLA2G4D, PLA2G4F, PLA2G4B; calcium-independent phospholipase A2: PLA2G6; HRAS-like suppressor 3: 100666679, 100667251.
- Glutaminyl-tRNA <=> L-Glutamine. ATP + L-Glutamine + tRNA(Gln) <=> AMP + Diphosphate + Glutaminyl-tRNA (R03652, EC 6.1.1.18). Catalysed by glutaminyl-tRNA synthetase: QARS1 (100655637).
- L-Dopachrome <=> 5,6-Dihydroxyindole-2-carboxylate (R03673, EC 5.3.3.12). Catalysed by dopachrome tautomerase: DCT (100656003).
- 5,6-Dihydroxyindole-2-carboxylate <=> 5,6-Indolequinone-2-carboxylic acid. 2 5,6-Dihydroxyindole-2-carboxylate + Oxygen <=> 2 5,6-Indolequinone-2-carboxylic acid + 2 H2O (R08965, EC 1.14.18.-). Catalysed by tyrosinase-related protein 1: TYRP1 (100670218).
- 5,6-Dihydroxyindole <=> Indole-5,6-quinone. 2 5,6-Dihydroxyindole + Oxygen <=> 2 Indole-5,6-quinone + 2 H2O (R04884, EC 1.14.18.1). Catalysed by tyrosinase: TYR.
- 2-Dehydro-3-deoxy-L-fuconate <=> L-Fuconate. L-Fuconate <=> 2-Dehydro-3-deoxy-L-fuconate + H2O (R03688, EC 4.2.1.68). Catalysed by L-fuconate dehydratase: ENOSF1 (100662925).
- Aminoacetone <=> Methylglyoxal. Aminoacetone + H2O + Oxygen <=> Methylglyoxal + Ammonia + Hydrogen peroxide (R02529, EC 1.4.3.21, 1.4.3.4). Catalysed by monoamine oxidase: MAOB, MAOA; primary-amine oxidase: 100673883, AOC2, AOC3.
- Linoleoyl-CoA <=> gamma-Linolenoyl-CoA. Linoleoyl-CoA + 2 Ferrocytochrome b5 + Oxygen + 2 H+ <=> gamma-Linolenoyl-CoA + 2 Ferricytochrome b5 + 2 H2O (R03814, EC 1.14.19.3). Catalysed by acyl-CoA 6-desaturase (Delta-6 desaturase): FADS2 (100677680).
- Phylloquinone <=> Phylloquinol. Phylloquinone + NADH + H+ <=> Phylloquinol + NAD+ (R03816, EC 1.6.5.2). Catalysed by NAD(P)H dehydrogenase (quinone): NQO1.
- Tryparedoxin <=> Tryparedoxin disulfide. 2'-Deoxyribonucleoside diphosphate + Tryparedoxin disulfide + H2O <=> Ribonucleoside diphosphate + Tryparedoxin (R08363, EC 1.17.4.1). Catalysed by ribonucleoside-diphosphate reductase subunit M1: RRM1; ribonucleoside-diphosphate reductase subunit M2: RRM2, RRM2B.
- Protein lysine <=> Protein N6-methyl-L-lysine. Protein lysine + S-Adenosyl-L-methionine <=> Protein N6-methyl-L-lysine + S-Adenosyl-L-homocysteine (R03875, EC 2.1.1.354, 2.1.1.355, 2.1.1.356, 2.1.1.357, 2.1.1.359, 2.1.1.360, 2.1.1.361, 2.1.1.364, 2.1.1.367, 2.1.1.370, 2.1.1.371, 2.1.1.60). Catalysed by [histone H3]-lysine9 N-methyltransferase (ecotropic virus integration site 1 protein): MECOM (100664202); [histone H3]-lysine4 N-trimethyltransferase ASH1L: ASH1L (100668468); [histone H3]-lysine4 N-trimethyltransferase MLL1: KMT2A (100653681); [histone H3]-lysine4 N-trimethyltransferase MLL2: KMT2D (100670013); [histone H3]-lysine4 N-trimethyltransferase MLL3: KMT2C (100673765); [histone H3]-lysine4 N-trimethyltransferase MLL5: KMT2E (100671071); [histone H3]-lysine9 N-trimethyltransferase SUV39H: SUV39H1 (100653780), SUV39H2 (100674328); [histone H3]-lysine9 N-trimethyltransferase EHMT: EHMT2 (100659207); [histone H3]-lysine4 N-trimethyltransferase SETD1: SETD1A (100662609), SETD1B (100668488); [histone H3]-lysine36 N-trimethyltransferase: SETD2 (100655356); [histone H3]-lysine36 N-dimethyltransferase NSD2: NSD2 (100673480); [histone H3]-lysine4 N-dimethyltransferase / [histone H3]-lysine27 N-dimethyltransferase: NSD3 (100663420); [histone H3]-lysine4/36 N-trimethyltransferase SMYD: SMYD3 (100659534), SMYD1 (100672564), SMYD2 (100674556); [histone H3]-lysine79 N-trimethyltransferase: DOT1L (100661109); [histone H4]-lysine20 N-methyltransferase SETD8: KMT5A (100673523); [histone H3]-lysine27 N-trimethyltransferase EZH2: EZH2 (100664312); [histone H3]-lysine4 N-methyltransferase: SETD7 (100653839); [histone H3]-lysine9 N-trimethyltransferase PRDM2: PRDM2 (100658021); [histone H3]-lysine36 N-dimethyltransferase SETMAR: 100661536; [histone H3]-lysine4 N-trimethyltransferase MLL4: KMT2B (100669611); [histone H3]-lysine36 N-dimethyltransferase NSD1: NSD1 (100672481); [histone H3]-lysine27 N-trimethyltransferase EZH1: EZH1 (100673691); [histone H3]-lysine9 N-trimethyltransferase SETDB2: 100670438; calmodulin-lysine N-methyltransferase: CAMKMT (100662505); [histone H4]-lysine20 N-methyltransferase PRDM6: PRDM6 (100657495); [histone H3]-lysine4 N-trimethyltransferase PRDM7/9: 100664734, PRDM9 (100666322), 100676686; [histone H3]-lysine9 N-methyltransferase: PRDM16 (100673967).
- Protein N6-methyl-L-lysine <=> Protein N6,N6-dimethyl-L-lysine. S-Adenosyl-L-methionine + Protein N6-methyl-L-lysine <=> S-Adenosyl-L-homocysteine + Protein N6,N6-dimethyl-L-lysine (R04866, EC 2.1.1.354, 2.1.1.355, 2.1.1.356, 2.1.1.357, 2.1.1.359, 2.1.1.360, 2.1.1.362, 2.1.1.370, 2.1.1.371, 2.1.1.60). Catalysed by [histone H3]-lysine4 N-trimethyltransferase ASH1L: ASH1L; [histone H3]-lysine4 N-trimethyltransferase MLL1: KMT2A; [histone H3]-lysine4 N-trimethyltransferase MLL2: KMT2D; [histone H3]-lysine4 N-trimethyltransferase MLL3: KMT2C; [histone H3]-lysine4 N-trimethyltransferase MLL5: KMT2E; [histone H3]-lysine9 N-trimethyltransferase SUV39H: SUV39H1, SUV39H2; [histone H3]-lysine9 N-trimethyltransferase EHMT: EHMT2; [histone H3]-lysine4 N-trimethyltransferase SETD1: SETD1A, SETD1B; [histone H3]-lysine36 N-trimethyltransferase: SETD2; [histone H3]-lysine36 N-dimethyltransferase NSD2: NSD2; [histone H3]-lysine4 N-dimethyltransferase / [histone H3]-lysine27 N-dimethyltransferase: NSD3; [histone H3]-lysine4/36 N-trimethyltransferase SMYD: SMYD3, SMYD1, SMYD2; [histone H3]-lysine79 N-trimethyltransferase: DOT1L; [histone H4]-N-methyl-L-lysine20 N-methyltransferase: KMT5B (100671600), KMT5C (100671832); [histone H3]-lysine27 N-trimethyltransferase EZH2: EZH2; [histone H3]-lysine9 N-trimethyltransferase PRDM2: PRDM2; [histone H3]-lysine36 N-dimethyltransferase SETMAR: 100661536; [histone H3]-lysine4 N-trimethyltransferase MLL4: KMT2B; [histone H3]-lysine36 N-dimethyltransferase NSD1: NSD1; [histone H3]-lysine27 N-trimethyltransferase EZH1: EZH1; [histone H3]-lysine9 N-trimethyltransferase SETDB2: 100670438; calmodulin-lysine N-methyltransferase: CAMKMT; [histone H3]-lysine4 N-trimethyltransferase PRDM7/9: 100664734, PRDM9, 100676686.
- Protein N6,N6-dimethyl-L-lysine <=> Protein N6,N6,N6-trimethyl-L-lysine. S-Adenosyl-L-methionine + Protein N6,N6-dimethyl-L-lysine <=> S-Adenosyl-L-homocysteine + Protein N6,N6,N6-trimethyl-L-lysine (R04867, EC 2.1.1.354, 2.1.1.355, 2.1.1.356, 2.1.1.359, 2.1.1.360, 2.1.1.366, 2.1.1.60). Catalysed by [histone H3]-lysine4 N-trimethyltransferase ASH1L: ASH1L; [histone H3]-lysine4 N-trimethyltransferase MLL1: KMT2A; [histone H3]-lysine4 N-trimethyltransferase MLL2: KMT2D; [histone H3]-lysine4 N-trimethyltransferase MLL3: KMT2C; [histone H3]-lysine4 N-trimethyltransferase MLL5: KMT2E; [histone H3]-lysine9 N-trimethyltransferase SUV39H: SUV39H1, SUV39H2; [histone H3]-lysine9 N-trimethyltransferase EHMT: EHMT2; [histone H3]-N6,N6-dimethyl-lysine9 N-methyltransferase: SETDB1 (100673374); [histone H3]-lysine4 N-trimethyltransferase SETD1: SETD1A, SETD1B; [histone H3]-lysine36 N-trimethyltransferase: SETD2; [histone H3]-lysine36 N-dimethyltransferase NSD2: NSD2; [histone H3]-lysine4 N-dimethyltransferase / [histone H3]-lysine27 N-dimethyltransferase: NSD3; [histone H3]-lysine4/36 N-trimethyltransferase SMYD: SMYD3, SMYD1, SMYD2; [histone H3]-lysine79 N-trimethyltransferase: DOT1L; [histone H3]-lysine27 N-trimethyltransferase EZH2: EZH2; [histone H3]-lysine9 N-trimethyltransferase PRDM2: PRDM2; [histone H3]-lysine4 N-trimethyltransferase MLL4: KMT2B; [histone H3]-lysine36 N-dimethyltransferase NSD1: NSD1; [histone H3]-lysine27 N-trimethyltransferase EZH1: EZH1; [histone H3]-lysine9 N-trimethyltransferase SETDB2: 100670438; calmodulin-lysine N-methyltransferase: CAMKMT; [histone H3]-lysine4 N-trimethyltransferase PRDM7/9: 100664734, PRDM9, 100676686.
- Glutaminyl-tRNA <=> L-Glutamyl-tRNA(Gln). Glutaminyl-tRNA + L-Glutamate + Orthophosphate + ADP <=> L-Glutamyl-tRNA(Gln) + L-Glutamine + ATP + H2O (R03905, EC 6.3.5.7). Catalysed by aspartyl-tRNA(Asn)/glutamyl-tRNA(Gln) amidotransferase subunit A: QRSL1 (100668682); aspartyl-tRNA(Asn)/glutamyl-tRNA(Gln) amidotransferase subunit B: GATB (100675597); aspartyl-tRNA(Asn)/glutamyl-tRNA(Gln) amidotransferase subunit C: GATC (100670279).
- Chondroitin <=> Dermatan (R04104, EC 5.1.3.19). Catalysed by chondroitin-glucuronate 5-epimerase: DSEL (100659609), DSE (100671521).
- 3-Hydroxyisovaleryl-CoA <=> 3-Methylcrotonyl-CoA. 3-Hydroxyisovaleryl-CoA <=> 3-Methylcrotonyl-CoA + H2O (R04137, EC 4.2.1.17). Catalysed by enoyl-CoA hydratase: ECHS1; enoyl-CoA hydratase / 3-hydroxyacyl-CoA dehydrogenase / 3,2-trans-enoyl-CoA isomerase: EHHADH; enoyl-CoA hydratase / long-chain 3-hydroxyacyl-CoA dehydrogenase: HADHA.
- 2-Acyl-1-alkyl-sn-glycero-3-phosphate <=> 1-Alkyl-2-acylglycerol. 2-Acyl-1-alkyl-sn-glycero-3-phosphate + H2O <=> 1-Alkyl-2-acylglycerol + Orthophosphate (R04162, EC 3.1.3.4). Catalysed by phospholipid phosphatase: PLPP2, PLPP1, PLPP3.
- Globoside <=> alpha-D-Galactosyl-(1->4)-beta-D-galactosyl-(1->4)-beta-D-glucosyl-(1<->1)-ceramide. alpha-D-Galactosyl-(1->4)-beta-D-galactosyl-(1->4)-beta-D-glucosyl-(1<->1)-ceramide + N-Acetyl-D-galactosamine <=> Globoside + H2O (R04184, EC 3.2.1.52). Catalysed by hexosaminidase: HEXA, HEXB.
- alpha-D-Galactosyl-(1->4)-beta-D-galactosyl-(1->4)-beta-D-glucosyl-(1<->1)-ceramide <=> Lactosylceramide. alpha-D-Galactosyl-(1->4)-beta-D-galactosyl-(1->4)-beta-D-glucosyl-(1<->1)-ceramide + H2O <=> D-Galactose + Lactosylceramide (R03618, EC 3.2.1.22). Catalysed by alpha-galactosidase: GLA.
- (2S,3S)-3-Hydroxy-2-methylbutanoyl-CoA <=> 2-Methylacetoacetyl-CoA. (2S,3S)-3-Hydroxy-2-methylbutanoyl-CoA + NAD+ <=> 2-Methylacetoacetyl-CoA + NADH + H+ (R04203, EC 1.1.1.178, 1.1.1.35). Catalysed by 3-hydroxyacyl-CoA dehydrogenase: HADH; enoyl-CoA hydratase / 3-hydroxyacyl-CoA dehydrogenase / 3,2-trans-enoyl-CoA isomerase: EHHADH; 3-hydroxyacyl-CoA dehydrogenase / 3-hydroxy-2-methylbutyryl-CoA dehydrogenase: HSD17B10 (100676457).
- (2S,3S)-3-Hydroxy-2-methylbutanoyl-CoA <=> 2-Methylbut-2-enoyl-CoA. (2S,3S)-3-Hydroxy-2-methylbutanoyl-CoA <=> 2-Methylbut-2-enoyl-CoA + H2O (R04204, EC 4.2.1.17). Catalysed by enoyl-CoA hydratase: ECHS1; enoyl-CoA hydratase / 3-hydroxyacyl-CoA dehydrogenase / 3,2-trans-enoyl-CoA isomerase: EHHADH; enoyl-CoA hydratase / long-chain 3-hydroxyacyl-CoA dehydrogenase: HADHA.
- 2-Methylbut-2-enoyl-CoA <=> (S)-2-Methylbutanoyl-CoA. (S)-2-Methylbutanoyl-CoA + Acceptor <=> 2-Methylbut-2-enoyl-CoA + Reduced acceptor (R03172, EC 1.3.8.1, 1.3.8.5, 1.3.8.7). Catalysed by butyryl-CoA dehydrogenase: ACADS; acyl-CoA dehydrogenase: ACADM; short-chain 2-methylacyl-CoA dehydrogenase: ACADSB.
- 2-Aminoethylphosphonate <=> CMP-2-aminoethylphosphonate. CTP + 2-Aminoethylphosphonate <=> Diphosphate + CMP-2-aminoethylphosphonate (R04247, EC 2.7.7.14). Catalysed by ethanolamine-phosphate cytidylyltransferase: PCYT2.
- CMP-2-aminoethylphosphonate <=> Diacylglyceryl-2-aminoethylphosphonate. CMP-2-aminoethylphosphonate + 1,2-Diacyl-sn-glycerol <=> CMP + Diacylglyceryl-2-aminoethylphosphonate (R04920, EC 2.7.8.1). Catalysed by ethanolaminephosphotransferase: SELENOI; choline/ethanolamine phosphotransferase: CEPT1.
- trans-3-Hydroxy-L-proline <=> 1-Pyrroline-2-carboxylate. trans-3-Hydroxy-L-proline <=> 1-Pyrroline-2-carboxylate + H2O (R04374, EC 4.2.1.77). Catalysed by trans-L-3-hydroxyproline dehydratase: L3HYPDH (100671364).
- 1-(1-Alkenyl)-sn-glycero-3-phosphoethanolamine <=> O-1-Alk-1-enyl-2-acyl-sn-glycero-3-phosphoethanolamine. Acyl-CoA + 1-(1-Alkenyl)-sn-glycero-3-phosphoethanolamine <=> CoA + O-1-Alk-1-enyl-2-acyl-sn-glycero-3-phosphoethanolamine (R04413, EC 2.3.1.121). Catalysed by lysophospholipid acyltransferase: LPCAT4.
- O-1-Alk-1-enyl-2-acyl-sn-glycero-3-phosphoethanolamine <=> 1-Alkyl-2-acylglycerophosphoethanolamine. 1-Alkyl-2-acylglycerophosphoethanolamine + 2 Ferrocytochrome b5 + Oxygen + 2 H+ <=> O-1-Alk-1-enyl-2-acyl-sn-glycero-3-phosphoethanolamine + 2 Ferricytochrome b5 + 2 H2O (R04571, EC 1.14.19.77). Catalysed by plasmanylethanolamine desaturase: PEDS1 (100660912).
- O-1-Alk-1-enyl-2-acyl-sn-glycero-3-phosphoethanolamine <=> 1-Alkenyl-2-acylglycerol. O-1-Alk-1-enyl-2-acyl-sn-glycero-3-phosphoethanolamine + CMP <=> 1-Alkenyl-2-acylglycerol + CDP-ethanolamine (R07384, EC 2.7.8.1). Catalysed by ethanolaminephosphotransferase: SELENOI; choline/ethanolamine phosphotransferase: CEPT1.
- O-1-Alk-1-enyl-2-acyl-sn-glycero-3-phosphoethanolamine <=> 2-Acyl-1-(1-alkenyl)-sn-glycero-3-phosphate. O-1-Alk-1-enyl-2-acyl-sn-glycero-3-phosphoethanolamine + H2O <=> 2-Acyl-1-(1-alkenyl)-sn-glycero-3-phosphate + Ethanolamine (R07385, EC 3.1.4.4). Catalysed by phospholipase D1/2: PLD2, PLD1; phospholipase D3/4: PLD4, PLD3.
- Phosphatidylinositol-3,4,5-trisphosphate <=> 1-Phosphatidyl-D-myo-inositol 4,5-bisphosphate. Phosphatidylinositol-3,4,5-trisphosphate + H2O <=> 1-Phosphatidyl-D-myo-inositol 4,5-bisphosphate + Orthophosphate (R04513, EC 3.1.3.67). Catalysed by phosphatidylinositol-3,4,5-trisphosphate 3-phosphatase and dual-specificity protein phosphatase PTEN: PTEN.
- Phosphatidylinositol-3,4,5-trisphosphate <=> 1-Phosphatidyl-D-myo-inositol 4,5-bisphosphate. ATP + 1-Phosphatidyl-D-myo-inositol 4,5-bisphosphate <=> ADP + Phosphatidylinositol-3,4,5-trisphosphate (R04545, EC 2.7.1.153). Catalysed by phosphatidylinositol-4,5-bisphosphate 3-kinase catalytic subunit alpha/beta/delta: PIK3CA (100657948), PIK3CB (100658340), PIK3CD (100666266); phosphatidylinositol-4,5-bisphosphate 3-kinase catalytic subunit gamma: PIK3CG (100673566).
- D-Galactosyl-N-acetyl-D-galactosaminyl-(N-acetylneuraminyl)-D-galactosyl-D-glucosylceramide <=> N-Acetyl-D-galactosaminyl-(N-acetylneuraminyl)-D-galactosyl-D-glucosylceramide. D-Galactosyl-N-acetyl-D-galactosaminyl-(N-acetylneuraminyl)-D-galactosyl-D-glucosylceramide + H2O <=> N-Acetyl-D-galactosaminyl-(N-acetylneuraminyl)-D-galactosyl-D-glucosylceramide + D-Galactose (R04633, EC 3.2.1.23). Catalysed by beta-galactosidase: GLB1.
- N-Acetyl-D-galactosaminyl-(N-acetylneuraminyl)-D-galactosyl-D-glucosylceramide <=> GM3. N-Acetyl-D-galactosaminyl-(N-acetylneuraminyl)-D-galactosyl-D-glucosylceramide + H2O <=> GM3 + N-Acetyl-D-galactosamine (R04586, EC 3.2.1.52). Catalysed by hexosaminidase: HEXA, HEXB.
- GM3 <=> Lactosylceramide. Lactosylceramide + N-Acetylneuraminate <=> GM3 + H2O (R03491, EC 3.2.1.18). Catalysed by sialidase-1: NEU1; sialidase-2/3/4: NEU3, NEU2, NEU4.
- Tetrahydrocortisone <=> 17alpha,21-Dihydroxy-5beta-pregnane-3,11,20-trione. Tetrahydrocortisone + NAD+ <=> 17alpha,21-Dihydroxy-5beta-pregnane-3,11,20-trione + NADH + H+ (R04829, EC 1.1.1.50). Catalysed by 3alpha-hydroxysteroid 3-dehydrogenase / chlordecone reductase: 100660861.
- 17alpha,21-Dihydroxy-5beta-pregnane-3,11,20-trione <=> Cortisone. 17alpha,21-Dihydroxy-5beta-pregnane-3,11,20-trione + NADP+ <=> Cortisone + NADPH + H+ (R02893, EC 1.3.1.3). Catalysed by 3-oxo-5-beta-steroid 4-dehydrogenase: AKR1D1.
- Tetrahydrocortisone <=> 17alpha,21-Dihydroxy-5beta-pregnane-3,11,20-trione. Tetrahydrocortisone + NADP+ <=> 17alpha,21-Dihydroxy-5beta-pregnane-3,11,20-trione + NADPH + H+ (R04830, EC 1.1.1.50). Catalysed by 3alpha-hydroxysteroid 3-dehydrogenase / chlordecone reductase: 100660861.
- Urocortisol <=> Dihydrocortisol. Urocortisol + NAD+ <=> Dihydrocortisol + NADH + H+ (R04832, EC 1.1.1.50). Catalysed by 3alpha-hydroxysteroid 3-dehydrogenase / chlordecone reductase: 100660861.
- Dihydrocortisol <=> Cortisol. Dihydrocortisol + NADP+ <=> Cortisol + NADPH + H+ (R02841, EC 1.3.1.3). Catalysed by 3-oxo-5-beta-steroid 4-dehydrogenase: AKR1D1.
- Urocortisol <=> Dihydrocortisol. Urocortisol + NADP+ <=> Dihydrocortisol + NADPH + H+ (R04833, EC 1.1.1.50). Catalysed by 3alpha-hydroxysteroid 3-dehydrogenase / chlordecone reductase: 100660861.
- 21-Deoxycortisol <=> 11beta-Hydroxyprogesterone. 21-Deoxycortisol + [Oxidized NADPH---hemoprotein reductase] + H2O <=> 11beta-Hydroxyprogesterone + [Reduced NADPH---hemoprotein reductase] + Oxygen (R04852, EC 1.14.14.19). Catalysed by steroid 17alpha-monooxygenase / 17alpha-hydroxyprogesterone deacetylase: 100660963.
- 5-Hydroxyindoleacetaldehyde <=> 5-Hydroxyindoleacetate. 5-Hydroxyindoleacetaldehyde + NAD+ + H2O <=> 5-Hydroxyindoleacetate + H+ + NADH (R04903, EC 1.2.1.3). Catalysed by aldehyde dehydrogenase (NAD+): ALDH2, ALDH16A1, ALDH3A2, ALDH1B1; aldehyde dehydrogenase family 9 member A1: ALDH9A1; aldehyde dehydrogenase family 7 member A1: ALDH7A1.
- 5-Hydroxyindoleacetaldehyde <=> 5-Hydroxyindoleacetate. 5-Hydroxyindoleacetaldehyde + Oxygen + H2O <=> 5-Hydroxyindoleacetate + Hydrogen peroxide (R04904, EC 1.2.3.1). Catalysed by aldehyde oxidase: 100662726, 100665003, 100665288, AOX1.
- 5-Hydroxykynurenamine <=> 4,6-Dihydroxyquinoline. 5-Hydroxykynurenamine + H2O + Oxygen <=> 4,6-Dihydroxyquinoline + Ammonia + Hydrogen peroxide + H2O (R04908, EC 1.4.3.4). Catalysed by monoamine oxidase: MAOB, MAOA.
- 5-Hydroxykynurenamine <=> 5-Hydroxykynurenine. 5-Hydroxykynurenamine + CO2 <=> 5-Hydroxykynurenine (R04909, EC 4.1.1.28). Catalysed by aromatic-L-amino-acid/L-tryptophan decarboxylase: DDC.
- Se-Methyl-L-selenocysteine <=> Methaneselenol. Se-Methyl-L-selenocysteine + H2O <=> Pyruvate + Ammonia + Methaneselenol (R09366, EC 4.4.1.1, 4.4.1.13). Catalysed by kynurenine---oxoglutarate transaminase / cysteine-S-conjugate beta-lyase / glutamine---phenylpyruvate transaminase: KYAT1, KYAT3; cystathionine gamma-lyase: CTH.
- L-Selenocystathionine <=> Selenohomocysteine. L-Selenocystathionine + H2O <=> Selenohomocysteine + Ammonia + Pyruvate (R04941, EC 4.4.1.13). Catalysed by kynurenine---oxoglutarate transaminase / cysteine-S-conjugate beta-lyase / glutamine---phenylpyruvate transaminase: KYAT1, KYAT3.
- Selenohomocysteine <=> L-Selenomethionine. Selenohomocysteine + 5-Methyltetrahydropteroyltri-L-glutamate <=> L-Selenomethionine + Tetrahydropteroyltri-L-glutamate (R09365, EC 2.1.1.13). Catalysed by 5-methyltetrahydrofolate--homocysteine methyltransferase: MTR.
- L-Selenomethionine <=> Methaneselenol. L-Selenomethionine + H2O <=> Methaneselenol + Ammonia + 2-Oxobutanoate (R04770, EC 4.4.1.1). Catalysed by cystathionine gamma-lyase: CTH.
- L-Selenomethionine <=> Selenomethionyl-tRNA(Met). ATP + L-Selenomethionine + tRNA(Met) <=> AMP + Diphosphate + Selenomethionyl-tRNA(Met) (R04773, EC 6.1.1.10). Catalysed by methionyl-tRNA synthetase: MARS1 (100654471), MARS2 (100664435).
- D-Urobilinogen <=> Bilirubin beta-diglucuronide. Bilirubin beta-diglucuronide + 2 H2O + 3 Reduced acceptor <=> D-Urobilinogen + 2 D-Glucuronate + 3 Acceptor (R04979, EC 3.2.1.31). Catalysed by beta-glucuronidase: GUSB.
- GA1 <=> GA2. GA1 + H2O <=> GA2 + D-Galactose (R05112, EC 3.2.1.23). Catalysed by beta-galactosidase: GLB1.
- GA2 <=> Lactosylceramide. GA2 + H2O <=> Lactosylceramide + N-Acetyl-D-galactosamine (R03492, EC 3.2.1.52). Catalysed by hexosaminidase: HEXA, HEXB.
- trans-3-Chloroacrylic acid <=> trans-3-Chloroallyl aldehyde. trans-3-Chloroallyl aldehyde + H2O <=> trans-3-Chloroacrylic acid + 2 H+ (R05237, EC 1.2.1.3). Catalysed by aldehyde dehydrogenase (NAD+): ALDH2, ALDH16A1, ALDH3A2, ALDH1B1.
- trans-3-Chloroallyl aldehyde <=> trans-3-Chloro-2-propene-1-ol. trans-3-Chloro-2-propene-1-ol + NAD+ <=> trans-3-Chloroallyl aldehyde + NADH + H+ (R05233, EC 1.1.1.1). Catalysed by S-(hydroxymethyl)glutathione dehydrogenase / alcohol dehydrogenase: 100670136.
- cis-3-Chloroacrylic acid <=> cis-3-Chloroallyl aldehyde. cis-3-Chloroallyl aldehyde + H2O <=> cis-3-Chloroacrylic acid + 2 H+ (R05238, EC 1.2.1.3). Catalysed by aldehyde dehydrogenase (NAD+): ALDH2, ALDH16A1, ALDH3A2, ALDH1B1.
- cis-3-Chloroallyl aldehyde <=> cis-3-Chloro-2-propene-1-ol. cis-3-Chloro-2-propene-1-ol + NAD+ <=> cis-3-Chloroallyl aldehyde + NADH + H+ (R05234, EC 1.1.1.1). Catalysed by S-(hydroxymethyl)glutathione dehydrogenase / alcohol dehydrogenase: 100670136.
- Chloroacetic acid <=> Chloroacetaldehyde. Chloroacetaldehyde + NAD+ + H2O <=> Chloroacetic acid + NADH + H+ (R05286, EC 1.2.1.3). Catalysed by aldehyde dehydrogenase (NAD+): ALDH2, ALDH16A1, ALDH3A2, ALDH1B1.
- Reduced riboflavin <=> Riboflavin. Reduced riboflavin + NADP+ <=> Riboflavin + NADPH + H+ (R05707, EC 1.5.1.30). Catalysed by biliverdin reductase / flavin reductase: BLVRB.
- 1-Phosphatidyl-1D-myo-inositol 3,5-bisphosphate <=> 1-Phosphatidyl-1D-myo-inositol 3-phosphate. ATP + 1-Phosphatidyl-1D-myo-inositol 3-phosphate <=> ADP + 1-Phosphatidyl-1D-myo-inositol 3,5-bisphosphate (R05802, EC 2.7.1.150). Catalysed by 1-phosphatidylinositol-3-phosphate 5-kinase: PIKFYVE (100672120).
- Sialyl-Tn antigen <=> Tn antigen. CMP-N-acetylneuraminate + Tn antigen <=> CMP + Sialyl-Tn antigen (R05911, EC 2.4.3.3). Catalysed by alpha-N-acetylgalactosaminide alpha-2,6-sialyltransferase (sialyltransferase 7A): ST6GALNAC1.
- GT1aalpha <=> GD1a. CMP-N-acetylneuraminate + GD1a <=> CMP + GT1aalpha (R05945). Catalysed by N-acetylgalactosaminide alpha-2,6-sialyltransferase (sialyltransferase 7F): ST6GALNAC6 (100657523).
- GQ1balpha <=> GT1b. CMP-N-acetylneuraminate + GT1b <=> CMP + GQ1balpha (R05951). Catalysed by N-acetylgalactosaminide alpha-2,6-sialyltransferase (sialyltransferase 7F): ST6GALNAC6.
- GD1a <=> GM1b. CMP-N-acetylneuraminate + GM1b <=> CMP + GD1a (R05959, EC 2.4.3.7). Catalysed by N-acetylgalactosaminide alpha-2,6-sialyltransferase (sialyltransferase 7C): ST6GALNAC3; N-acetylgalactosaminide alpha-2,6-sialyltransferase (sialyltransferase 7D): ST6GALNAC4; N-acetylgalactosaminide alpha-2,6-sialyltransferase (sialyltransferase 7E): ST6GALNAC5 (100660198); N-acetylgalactosaminide alpha-2,6-sialyltransferase (sialyltransferase 7F): ST6GALNAC6.
- Forssman antigen <=> Globoside. UDP-N-acetyl-D-galactosamine + Globoside <=> UDP + Forssman antigen (R05965, EC 2.4.1.88). Catalysed by globoside alpha-N-acetylgalactosaminyltransferase: GBGT1.
- Forssman antigen <=> Globoside. H2O + Forssman antigen <=> N-Acetyl-D-galactosamine + Globoside (R05966, EC 3.2.1.49). Catalysed by alpha-N-acetylgalactosaminidase: NAGA (100657188).
- Globo-H <=> Galactosylgloboside. GDP-L-fucose + Galactosylgloboside <=> GDP + Globo-H (R05968, EC 2.4.1.69). Catalysed by galactoside 2-L-fucosyltransferase 1/2: 100662459, FUT1, FUT2.
- Sialyl-3-paragloboside <=> IV3NeuAc,III3Fuc-nLc4Cer. GDP-L-fucose + Sialyl-3-paragloboside <=> GDP + IV3NeuAc,III3Fuc-nLc4Cer (R06075, EC 2.4.1.65, 2.4.1.-). Catalysed by galactoside 3(4)-fucosyltransferase 3: 100675894; galactoside alpha-1,3-fucosyltransferase 4: FUT4; galactoside alpha-1,3-fucosyltransferase 7: FUT7 (100666050).
- Fuc-Lc4Cer <=> Lc4Cer. GDP-L-fucose + Lc4Cer <=> GDP + Fuc-Lc4Cer (R06155, EC 2.4.1.65). Catalysed by galactoside 3(4)-fucosyltransferase 3: 100675894.
- Type IA glycolipid <=> ALeb glycolipid. GDP-L-fucose + Type IA glycolipid <=> GDP + ALeb glycolipid (R06162, EC 2.4.1.65). Catalysed by galactoside 3(4)-fucosyltransferase 3: 100675894.

Name of this pathway: Metabolic pathways - Loxodonta africana (African savanna elephant)
KEGG pathway lav01100
